Zeatin biosynthesis in Salmonella enterica subsp enterica serovar Newport str CVM 19449
Subsystem of AGORA2 Salmonella enterica subsp enterica serovar Newport str CVM 19449, a genome-scale metabolic model of Salmonella enterica subsp enterica serovar Newport str CVM 19449, version 2.01. It holds 3 reactions and 3 genes.

reaction | equation | compartment | EC | gene rule | PMID
2IPDPIPT: 2-Isopentenyl-diphosphate:ATP delta2-isopentenyltransferase | ATP + Dimethylallyl diphosphate + H+ ⇌ Isopentenyladenosine-5-triphosphate + Diphosphate | cytosol | - | WP_000764711.1 or SEEN449_RS37840 | -
ASAL: O-Acetyl-L-serine acetate-lyase (adding N6-substituted adenine) | O-Acetyl-L-serine + trans-Zeatin ⇌ Acetate + H+ + Lupinate | cytosol | - | WP_001109233.1 | -
IPDPIPT: 2-Isopentenyl-diphosphate:ADP delta2-isopentenyltransferase | ADP + Dimethylallyl diphosphate + H+ ⇌ Isopnetenyladenosine-5-diphosphate + Diphosphate | cytosol | - | SEEN449_RS37840 or WP_000764711.1 | -